One subsystem of EMBL GEMs Rubrobacter radiotolerans RSPS 4, a genome-scale metabolic model of Rubrobacter radiotolerans RSPS 4: 4 reactions and 2 genes.
The model file names no subsystems; reactions are grouped by the subsystem or pathway that their identifiers have in BiGG, VMH, KEGG or MetaCyc, so a group may be only a fragment of its pathway.

reaction | equation | compartment | EC | gene rule | PMID
Nicotinamide ribonucleotide phosphohydrolase | H2O + NMN → Phosphate + N Ribosylnicotinamide C11H15N2O5 | cytosol | 3.1.3.5 | WP_038681434.1 | -
Purine nucleoside phosphorylase | Phosphate + N Ribosylnicotinamide C11H15N2O5 ⇌ H+ + Nicotinamide + Alpha-D-Ribose 1-phosphate | cytosol | 2.4.2.1 | WP_038682755.1 | -
Nicotinate D-ribonucleotide synthase (ATP) | ATP + Nicotinate D-ribonucleoside → ADP + H+ + Nicotinate D-ribonucleotide | cytosol | 2.7.1.173 | WP_038681434.1 | -
5'-nucleotidase | H2O + Nicotinate D-ribonucleotide → Phosphate + Nicotinate D-ribonucleoside | cytosol | 3.1.3.5 | - | -

Genes: WP_038681434.1, WP_038682755.1

Subsystem: NAD Metabolism